Organism: Rattus norvegicus
Category: Metabolic

## Description
A triglyceride (TG, triacylglycerol, TAG, or triacylglyceride) is an ester derived from glycerol and three fatty acids. Triglycerides are the main constituents of body fat in humans and other animals, as well as vegetable fat. They are also present in the blood to enable the bidirectional transference of adipose fat and blood glucose from the liver, and are a major component of human skin oils (Wikipedia). De novo biosynthesis of triglycerides is also known as the phosphatidic acid pathway, and it is mainly associated with the liver and adipose tissue. All membrane-localized enzymes are coloured dark green in the image. First, dihydroxyacetone phosphate (or glycerone phosphate) from glycolysis is used by the cytosolic enzyme glycerol-3-phosphate dehydrogenase [NAD(+)] to synthesize sn-glycerol 3-phosphate. Second, the mitochondrial outer membrane enzyme glycerol-3-phosphate acyltransferase esterifies an acyl-group to the sn-1 position of sn-glycerol 3-phosphate to form 1-acyl-sn-glycerol 3-phosphate (lysophosphatidic acid or LPA). The next three steps are localized to the endoplasmic reticulum membrane. The enzyme 1-acyl-sn-glycerol-3-phosphate acyltransferase converts LPA into phosphatidic acid (1,2-diacyl-sn-glycerol 3-phosphate) by esterifying an acyl-group to the sn-2 position of the glycerol backbone. Next, magnesium-dependent phosphatidate phosphatase catalyzes the conversion of phosphatidic acid into diacylglycerol. Last, the enzyme diacylglycerol O-acyltransferase synthesizes triacylglycerol from diacylglycerol and a fatty acyl-CoA.

## Proteins
Glycerol-3-phosphate dehydrogenase [NAD(+)] (Gpd1l, D3ZAP9); Glycerol-3-phosphate acyltransferase 2, mitochondrial (Gpat2, D3ZI76); 1-acylglycerol-3-phosphate O-acyltransferase 1; Lipin 2; Diacylglycerol O-acyltransferase 1 (Dgat1, Q9ERM3)

## Metabolites
Coenzyme A; DG(20:0/18:0/0:0); Dihydroxyacetone phosphate; Eicosanoyl-CoA; Glycerol 3-phosphate; Hydrogen Ion; Isotetradecanoyl-CoA; LPA(20:0/0:0); NAD; NADH; PA(20:0/18:0); Phosphate; Stearoyl-CoA; TG(20:0/18:0/i-14:0); Water

## Reactions and transport
1. NADH + Dihydroxyacetone phosphate + Hydrogen Ion => NAD + Glycerol 3-phosphate; enzyme: Glycerol-3-phosphate dehydrogenase [NAD(+)], cytoplasmic (Gpd1l)
2. Eicosanoyl-CoA + Glycerol 3-phosphate => Coenzyme A + LPA(20:0/0:0); enzyme: Glycerol-3-phosphate acyltransferase 2, mitochondrial (Gpat2)
3. Transport: LPA(20:0/0:0) [Mitochondrial Outer Membrane] => LPA(20:0/0:0) [Endoplasmic Reticulum Membrane]
4. LPA(20:0/0:0) + Stearoyl-CoA => Coenzyme A + PA(20:0/18:0); enzyme: 1-acylglycerol-3-phosphate O-acyltransferase 1
5. Water + PA(20:0/18:0) => DG(20:0/18:0/0:0) + Phosphate; enzyme: Lipin 2
6. DG(20:0/18:0/0:0) + Isotetradecanoyl-CoA => Coenzyme A + TG(20:0/18:0/i-14:0); enzyme: Diacylglycerol O-acyltransferase (Dgat1)

## Linked pathways
Glycolysis via Dihydroxyacetone phosphate

Pathway: De Novo Triacylglycerol Biosynthesis TG(20:0/18:0/i-14:0) (SMP0105488, PW106529)